# Fructose and mannose metabolism - Streptococcus pneumoniae ST556 (serotype 19F)
KEGG pathway snd00051
Organism: Streptococcus pneumoniae ST556 (serotype 19F) (Prokaryotes > Bacteria > Bacilli > Streptococcus)
Derived from the reference map by orthology, which does not show that the pathway is active here.
Class: Metabolism > Carbohydrate metabolism

Reactions
D-Fructose 6-phosphate <=> D-Mannose 6-phosphate. D-Mannose 6-phosphate <=> D-Fructose 6-phosphate (R00772, EC 5.3.1.8). Catalysed by mannose-6-phosphate isomerase: MYY_0772.
D-Fructose => D-Fructose 6-phosphate. ATP + D-Fructose <=> ADP + D-Fructose 6-phosphate (R00760, EC 2.7.1.4). Catalysed by fructokinase: MYY_1641.
D-Fructose 6-phosphate => D-Fructose 1,6-bisphosphate. ATP + D-Fructose 6-phosphate <=> ADP + D-Fructose 1,6-bisphosphate (R00756, EC 2.7.1.11). Catalysed by 6-phosphofructokinase 1: MYY_1301.
D-Fructose 1,6-bisphosphate <=> D-Glyceraldehyde 3-phosphate. D-Fructose 1,6-bisphosphate <=> Glycerone phosphate + D-Glyceraldehyde 3-phosphate (R01068, EC 4.1.2.13). Catalysed by fructose-bisphosphate aldolase, class II: MYY_0655.
D-Glyceraldehyde 3-phosphate <=> Glycerone phosphate (R01015, EC 5.3.1.1). Catalysed by triosephosphate isomerase (TIM): MYY_1507.
D-Fructose 1-phosphate <=> Glycerone phosphate + D-Glyceraldehyde (R02568, EC 4.1.2.13). Catalysed by fructose-bisphosphate aldolase, class II: MYY_0655.
D-Fructose 1-phosphate => D-Fructose 1,6-bisphosphate. ATP + D-Fructose 1-phosphate <=> ADP + D-Fructose 1,6-bisphosphate (R13203, EC 2.7.1.56). Catalysed by 1-phosphofructokinase: MYY_1323.
D-Fructose => D-Fructose 1-phosphate. Protein N(pi)-phospho-L-histidine + D-Fructose <=> Protein histidine + D-Fructose 1-phosphate (R03232, EC 2.7.1.202). Catalysed by fructose PTS system EIIA component: MYY_1549; fructose PTS system EIIB component: MYY_1548; fructose PTS system EIIBC or EIIC component: MYY_1322, MYY_1547.
D-Mannose => D-Mannose 6-phosphate. Protein N(pi)-phospho-L-histidine + D-Mannose <=> Protein histidine + D-Mannose 6-phosphate (R02630, EC 2.7.1.191). Catalysed by mannose PTS system EIIA component: MYY_0138, MYY_2084; mannose PTS system EIIAB component: MYY_0363; mannose PTS system EIIC component: MYY_0136, MYY_0362, MYY_2082; mannose PTS system EIID component: MYY_0137, MYY_0361, MYY_2081.
L-Rhamnulose => L-Rhamnulose 1-phosphate. ATP + L-Rhamnulose <=> ADP + L-Rhamnulose 1-phosphate (R03014, EC 2.7.1.5). Catalysed by rhamnulokinase: MYY_2087.
L-Fucose <=> L-Fuculose (R03163, EC 5.3.1.25, 5.3.1.3). Catalysed by L-fucose/D-arabinose isomerase: fucI (MYY_2078).
L-Fuculose 1-phosphate => (S)-Lactaldehyde + Glycerone phosphate. L-Fuculose 1-phosphate <=> Glycerone phosphate + (S)-Lactaldehyde (R02262, EC 4.1.2.17). Catalysed by L-fuculose-phosphate aldolase: MYY_2086.
D-Allulose 6-phosphate <=> D-Fructose 6-phosphate (R09031, EC 5.1.3.-). Catalysed by D-allulose-6-phosphate 3-epimerase: MYY_1546.
alpha-L-Fucopyranose <=> beta-L-Fucopyranose (R10764, EC 5.1.3.29). Catalysed by L-fucose mutarotase: MYY_03675.
